Model Exported from COBRA Toolbox (emilpaulitz/PCM): MetaCyc:L-arginine biosynthesis II (acetyl cycle)
Organism: an organism or community that the file does not name
18 reactions and 11 genes.

reaction | equation | compartment | EC | gene rule | PMID
CBPS_h: CBP synthase | H2O, water + 2 Adenosine 5-triphosphate + Glutamine + Bicarbonate → 2 Adenosine 5-diphosphate + Orthophosphate + Glutamate + 2 H+, proton + Carbamoyl phosphate | chloroplast | 6.3.5.5 | ATN13_1G36750 and ATN13_3G36840 | -
R02649_REV: ATP:N-acetyl-L-glutamate 5-phosphotransferase (reversible) | Adenosine 5-diphosphate + N-Acetyl-L-glutamate 5-phosphate → Adenosine 5-triphosphate + H+, proton + N-Acetyl-L-glutamate | chloroplast | 2.7.2.8 | ATN13_3G52980 | -
GlnS_h: Gln synthetase | Adenosine 5-triphosphate + Glutamate + Ammonia → Adenosine 5-diphosphate + Orthophosphate + Glutamine + H+, proton | chloroplast | 6.3.1.2 | ATN13_5G36140 | -
R00259_EXP_1: acetyl-CoA:L-glutamate N-acetyltransferase | [FA0705] CoA 2:0 [Acetyl coenzyme A] + Glutamate + H+, proton → N-Acetyl-L-glutamate + CoA | chloroplast | - | ATN13_2G36480 | -
R00259_REV_EXP_1: acetyl-CoA:L-glutamate N-acetyltransferase (reversible) | N-Acetyl-L-glutamate + CoA → [FA0705] CoA 2:0 [Acetyl coenzyme A] + Glutamate + H+, proton | chloroplast | - | ATN13_2G36480 | -
R00259_EXP_2: acetyl-CoA:L-glutamate N-acetyltransferase | [FA0705] CoA 2:0 [Acetyl coenzyme A] + Glutamate + H+, proton → N-Acetyl-L-glutamate + CoA | chloroplast | - | ATN13_4G44840 | -
R00259_REV_EXP_2: acetyl-CoA:L-glutamate N-acetyltransferase (reversible) | N-Acetyl-L-glutamate + CoA → [FA0705] CoA 2:0 [Acetyl coenzyme A] + Glutamate + H+, proton | chloroplast | - | ATN13_4G44840 | -
R02282: N2-Acetyl-L-ornithine:L-glutamate N-acetyltransferase | Glutamate + H+, proton + N-Acetylornithine → L-Ornithine + N-Acetyl-L-glutamate | chloroplast | 2.3.1.35 | ATN13_2G36480 | -
R01398: Carbamoyl-phosphate:L-ornithine carbamoyltransferase | L-Ornithine + Carbamoyl phosphate → Orthophosphate + L-Citrulline | chloroplast | 2.1.3.3 | ATN13_1G67720 | -
R01398_REV: Carbamoyl-phosphate:L-ornithine carbamoyltransferase (reversible) | Orthophosphate + L-Citrulline → L-Ornithine + Carbamoyl phosphate | chloroplast | 2.1.3.3 | ATN13_1G67720 | -
R01954: L-Citrulline:L-aspartate ligase (AMP-forming) | Adenosine 5-triphosphate + Aspartate + L-Citrulline → Adenosine 5-monophosphate + Diphosphate, Pyrophosphate + N-(L-Arginino)succinate | chloroplast | 6.3.4.5 | ATN13_4G31850 | -
R01086: 2-(Nomega-L-arginino)succinate arginine-lyase (fumarate-forming) | N-(L-Arginino)succinate → L-Arginine + 2 H+, proton + Fumarate | chloroplast | 4.3.2.1 | ATN13_5G19190 | -
R01086_REV: 2-(Nomega-L-arginino)succinate arginine-lyase (fumarate-forming) (reversible) | L-Arginine + 2 H+, proton + Fumarate → N-(L-Arginino)succinate | chloroplast | 4.3.2.1 | ATN13_5G19190 | -
R02283: N2-Acetyl-L-ornithine:2-oxoglutarate aminotransferase | alpha-Ketoglutarate, 2-Oxoglutarate + H+, proton + N-Acetylornithine → Glutamate + N-Acetyl-L-glutamate 5-semialdehyde | chloroplast | 2.6.1.11 | ATN13_1G72780 | -
R02283_REV: N2-Acetyl-L-ornithine:2-oxoglutarate aminotransferase (reversible) | Glutamate + N-Acetyl-L-glutamate 5-semialdehyde → alpha-Ketoglutarate, 2-Oxoglutarate + H+, proton + N-Acetylornithine | chloroplast | 2.6.1.11 | ATN13_1G72780 | -
R02649: ATP:N-acetyl-L-glutamate 5-phosphotransferase | Adenosine 5-triphosphate + H+, proton + N-Acetyl-L-glutamate → Adenosine 5-diphosphate + N-Acetyl-L-glutamate 5-phosphate | chloroplast | 2.7.2.8 | ATN13_3G52980 | -
R03443_REV: N-acetyl-L-glutamate-5-semialdehyde:NADP+ 5-oxidoreductase (phosphrylating) (reversible) | NADPH + N-Acetyl-L-glutamate 5-phosphate → NADP+ + Orthophosphate + H+, proton + N-Acetyl-L-glutamate 5-semialdehyde | chloroplast | 1.2.1.38 | ATN13_2G19860 | -
R03443: N-acetyl-L-glutamate-5-semialdehyde:NADP+ 5-oxidoreductase (phosphrylating) | NADP+ + Orthophosphate + H+, proton + N-Acetyl-L-glutamate 5-semialdehyde → NADPH + N-Acetyl-L-glutamate 5-phosphate | chloroplast | 1.2.1.38 | ATN13_2G19860 | -